One subsystem of AGORA 1.03 Bacillus vallismortis DV1-F-3, a genome-scale metabolic model of Bacillus vallismortis DV1-F-3: 12 reactions and 14 genes.

- Formate + Nicotinamide adenine dinucleotide -> carbon dioxide + Nicotinamide adenine dinucleotide - reduced in the cytosol. Formate Dehydrogenase (EC 1.2.1.2), encoded by (g.23549.CDS.2415 or g.23549.CDS.141) or g.23549.CDS.3342 or g.23549.CDS.1290.
- Oxidized ferredoxin + 2 L-glutamate(1-) <-> 2-Oxoglutarate + Reduced ferredoxin + L-glutamine in the cytosol. glu-L[c]:ferredoxin oxidoreductase (transaminating), encoded by 1051502.3.peg.1578.
- proton + (S)-lactaldehyde + Nicotinamide adenine dinucleotide - reduced <-> (S)-propane-1,2-diol + Nicotinamide adenine dinucleotide in the cytosol. lacaldehyde reductase (S-propane-1,2-diol forming) (EC 1.1.1.77), no gene assigned.
- proton + L-tartrate <-> carbon dioxide + D-glycerate in the cytosol. (R,R)-tartrate carboxy-lyase (D-glycerate-forming), encoded by g.23549.CDS.3423 and g.23549.CDS.3423.
- 2-Hydroxy-3-oxopropanoate + proton + Nicotinamide adenine dinucleotide - reduced <-> D-glycerate + Nicotinamide adenine dinucleotide in the cytosol. tartronate semialdehyde reductase (EC 1.1.1, 1.1.1.60), encoded by (g.23549.CDS.1840 or g.23549.CDS.3579) or (g.23549.CDS.3579 or g.23549.CDS.1840).
- Nicotinamide adenine dinucleotide + L-tartrate <-> proton + Nicotinamide adenine dinucleotide - reduced + Oxaloglycolate in the cytosol. tartrate dehydrogenase (EC 1.1.1.93), encoded by (g.23549.CDS.3423 and g.23549.CDS.3423) or g.23549.CDS.3423.
- Nicotinamide adenine dinucleotide + meso-Tartrate <-> proton + Nicotinamide adenine dinucleotide - reduced + Oxaloglycolate in the cytosol. meso-Tartaric acid:NAD+ oxidoreductase (EC 1.1.1.93), encoded by (g.23549.CDS.3423 and g.23549.CDS.3423) or g.23549.CDS.3423.
- 2-Hydroxy-3-oxopropanoate + proton + Nicotinamide adenine dinucleotide phosphate - reduced -> D-glycerate + Nicotinamide adenine dinucleotide phosphate in the cytosol. tartronate semialdehyde reductase, NADP, encoded by (g.23549.CDS.1840 or g.23549.CDS.3579) or (g.23549.CDS.3579 or g.23549.CDS.1840).
- glyoxylate + Water + Nicotinamide adenine dinucleotide -> 2 proton + Nicotinamide adenine dinucleotide - reduced + oxalate(2-) in the cytosol. Glyoxylate Oxidase, encoded by g.23549.CDS.4110 or g.23549.CDS.3329 or g.23549.CDS.1405.
- glyoxylate + proton + Nicotinamide adenine dinucleotide - reduced -> glycolate + Nicotinamide adenine dinucleotide in the cytosol. Glycolate dehydrogenase (NAD) (EC 1.1.1.26, 1.1.1.29, 1.1.1.79), encoded by (g.23549.CDS.1373 and (g.23549.CDS.1373 or g.23549.CDS.3111)) or g.23549.CDS.1373.
- glycolate + O2 -> glyoxylate + Hydrogen peroxide in the cytosol. Glycolate oxidase (EC 1.1.3.15), encoded by unknown gene and g.23549.CDS.1949.
- glyoxylate + proton + Nicotinamide adenine dinucleotide phosphate - reduced -> glycolate + Nicotinamide adenine dinucleotide phosphate in the cytosol. Glycolate Dehydrogenase (NADP) (EC 1.1.1.79), encoded by g.23549.CDS.1373 and (g.23549.CDS.1373 or g.23549.CDS.3111).

Genes: g.23549.CDS.2415, g.23549.CDS.141, g.23549.CDS.3342, g.23549.CDS.1290, 1051502.3.peg.1578, g.23549.CDS.4110, g.23549.CDS.3329, g.23549.CDS.1405, g.23549.CDS.1373, g.23549.CDS.3111, g.23549.CDS.1949, g.23549.CDS.3423, g.23549.CDS.1840, g.23549.CDS.3579

Subsystem: Glyoxylate and dicarboxylate metabolism